One subsystem of GCF_902374605.1 (pascalaldo/bigg_models_data), a genome-scale metabolic model of an organism or community that the file does not name: 13 reactions and 21 genes.
The model file names no subsystems; reactions are grouped by the subsystem or pathway that their identifiers have in BiGG, VMH, KEGG or MetaCyc, so a group may be only a fragment of its pathway.

1. L-arginine transport via ABC system, EC 3.6.3.21
   L-Arginine [extracellular space] + ATP [cytosol] + H2O [cytosol] -> ADP [cytosol] + L-Arginine [cytosol] + H+ [cytosol] + Phosphate [cytosol]
   Genes: CLOINNGCF_902374605_04555 or CLOINNGCF_902374605_04560 or CLOINNGCF_902374605_10750 or (CLOINNGCF_902374605_09965 and CLOINNGCF_902374605_09970 and CLOINNGCF_902374605_09975)

2. L-asparagine transport via ABC system
   L-Asparagine [extracellular space] + ATP [cytosol] + H2O [cytosol] -> ADP [cytosol] + L-Asparagine [cytosol] + H+ [cytosol] + Phosphate [cytosol]
   Genes: CLOINNGCF_902374605_04555 or CLOINNGCF_902374605_04560 or CLOINNGCF_902374605_10750

3. Glycine transport via ABC system
   ATP [cytosol] + Glycine [extracellular space] + H2O [cytosol] -> ADP [cytosol] + Glycine [cytosol] + H+ [cytosol] + Phosphate [cytosol]
   Genes: CLOINNGCF_902374605_04555 or CLOINNGCF_902374605_04560 or CLOINNGCF_902374605_10750

4. L-lysine transport via ABC system, EC 3.6.3.21
   ATP [cytosol] + H2O [cytosol] + L-Lysine [extracellular space] -> ADP [cytosol] + H+ [cytosol] + L-Lysine [cytosol] + Phosphate [cytosol]
   Genes: CLOINNGCF_902374605_04555 or CLOINNGCF_902374605_04560 or CLOINNGCF_902374605_10750

5. NAabc
   ATP [cytosol] + H2O [cytosol] + Sodium [extracellular space] -> ADP [cytosol] + H+ [cytosol] + Sodium [cytosol] + Phosphate [cytosol]
   Genes: CLOINNGCF_902374605_07600 or CLOINNGCF_902374605_10195 or CLOINNGCF_902374605_13105

6. NO3abc
   ATP [cytosol] + H2O [cytosol] + Nitrate [extracellular space] -> ADP [cytosol] + H+ [cytosol] + Nitrate [cytosol] + Phosphate [cytosol]
   Genes: CLOINNGCF_902374605_09805 or CLOINNGCF_902374605_10930 or (CLOINNGCF_902374605_16450 and CLOINNGCF_902374605_16455 and CLOINNGCF_902374605_16460)

7. PHEabc
   ATP [cytosol] + H2O [cytosol] + L-Phenylalanine [extracellular space] -> ADP [cytosol] + H+ [cytosol] + L-Phenylalanine [cytosol] + Phosphate [cytosol]
   Genes: CLOINNGCF_902374605_04555 or CLOINNGCF_902374605_04560 or CLOINNGCF_902374605_10750

8. PPATabc
   ATP [cytosol] + H2O [cytosol] + Phosphonate [extracellular space] -> ADP [cytosol] + H+ [cytosol] + Phosphate [cytosol] + Phosphonate [cytosol]
   Genes: CLOINNGCF_902374605_12055 or CLOINNGCF_902374605_12070

9. Raffinose transport via ABC system (import)
   ATP [cytosol] + H2O [cytosol] + Raffinose [extracellular space] -> ADP [cytosol] + H+ [cytosol] + Phosphate [cytosol] + Raffinose [cytosol]

10. L-serine transport via ABC system
   ATP [cytosol] + H2O [cytosol] + L-Serine [extracellular space] -> ADP [cytosol] + H+ [cytosol] + Phosphate [cytosol] + L-Serine [cytosol]
   Genes: CLOINNGCF_902374605_04555 or CLOINNGCF_902374605_04560 or CLOINNGCF_902374605_10750

11. L-threonine transport via ABC system
   ATP [cytosol] + H2O [cytosol] + L-Threonine [extracellular space] -> ADP [cytosol] + H+ [cytosol] + Phosphate [cytosol] + L-Threonine [cytosol]
   Genes: CLOINNGCF_902374605_04555 or CLOINNGCF_902374605_04560 or CLOINNGCF_902374605_10750 or (CLOINNGCF_902374605_16070 and CLOINNGCF_902374605_16075 and CLOINNGCF_902374605_16080 and CLOINNGCF_902374605_16085 and CLOINNGCF_902374605_16090)

12. TRPabc
   ATP [cytosol] + H2O [cytosol] + L-Tryptophan [extracellular space] -> ADP [cytosol] + H+ [cytosol] + Phosphate [cytosol] + L-Tryptophan [cytosol]
   Genes: CLOINNGCF_902374605_04555 or CLOINNGCF_902374605_04560 or CLOINNGCF_902374605_10750

13. TYRabc
   ATP [cytosol] + H2O [cytosol] + L-Tyrosine [extracellular space] -> ADP [cytosol] + H+ [cytosol] + Phosphate [cytosol] + L-Tyrosine [cytosol]
   Genes: CLOINNGCF_902374605_04555 or CLOINNGCF_902374605_04560 or CLOINNGCF_902374605_10750

Subsystem: ATP-driven transport